One subsystem of EMBL GEMs Eubacterium yurii subsp margaretiae ATCC 43715, a genome-scale metabolic model of Eubacterium yurii subsp margaretiae ATCC 43715: 9 reactions and 7 genes.
The model file names no subsystems; reactions are grouped by the subsystem or pathway that their identifiers have in BiGG, VMH, KEGG or MetaCyc, so a group may be only a fragment of its pathway.

reaction | equation | compartment | EC | gene rule | PMID
Acetate kinase | Acetate + ATP <=> Acetyl phosphate + ADP | cytosol | 2.7.2.15 | WP_005366383.1 | -
Phosphotransacetylase | Acetyl-CoA + Phosphate <=> Acetyl phosphate + CoA | cytosol | 2.3.1.8 | WP_005367425.1 | -
Aldose reductase (acetol) | Acetol + H+ + NADPH => (S)-Propane-1,2-diol + NADP+ | cytosol | - | - | -
Lactate racemase | L-Lactate <=> D-Lactate | cytosol | 5.1.2.1 | WP_040445215.1 | -
D-lactate dehydrogenase | D-Lactate + NAD+ <=> H+ + NADH + Pyruvate | cytosol | 1.1.1.28 | WP_005367243.1 | -
Pyruvate formate lyase | CoA + Pyruvate => Acetyl-CoA + Formate | cytosol | 2.3.1.54 | WP_005364701.1 and WP_005364703.1 | -
Acetaldehyde dehydrogenase (acetylating) | Acetaldehyde + CoA + NAD+ <=> Acetyl-CoA + H+ + NADH | cytosol | 1.2.1.10 | WP_009080582.1 | -
Acetaldehyde dehydrogenase | Acetyl-CoA + 2 H+ + 2 NADH => CoA + Ethanol + 2 NAD+ | cytosol | - | WP_009080582.1 | -
Alcohol dehydrogenase (ethanol) | Ethanol + NAD+ <=> Acetaldehyde + H+ + NADH | cytosol | 1.1.1.71 | WP_009080582.1 | -

Subsystem: Pyruvate metabolism